One subsystem of blankName (saracardoso/Metabolic_Models), a genome-scale metabolic model of Homo sapiens: 455 reactions and 65 genes (part 1 of 3).

1. Transport into the Mitochondria (Carnitine)
   ocosatetraenoylcarnitine [cytosol] <-> ocosatetraenoylcarnitine [mitochondria]
   Genes: SLC25A20

2. Aldehyde Dehydrogenase (Pristanal, NAD)
   H2O + NAD+ + 2(S)-pristanal -> 2 H+ + NADH + pristanic acid  (cytosol)
   Genes: ALDH3A2
   Evidence: PMID 11591435, 8528251

3. Fatty-Acid- Coenzyme A Ligase, EC 6.2.1.3
   ATP + CoA + pristanic acid -> AMP + PPi + Pristanoyl Coenzyme A  (cytosol)
   Genes: SLC27A2
   Evidence: PMID 11591435

4. Transport into the Mitochondria (Carnitine)
   eicosanoylcarnitine [cytosol] <-> eicosanoylcarnitine [mitochondria]
   Genes: SLC25A20

5. C160 Transport into the Mitochondria
   L-palmitoylcarnitine [cytosol] <-> L-palmitoylcarnitine [mitochondria]
   Genes: SLC25A20
   Evidence: PMID 14598172

6. C161 Transport into the Mitochondria, EC 2.3.1.21
   palmitoleoyl-carnitine [cytosol] <-> palmitoleoyl-carnitine [mitochondria]
   Genes: SLC25A20

7. C180 Transport into the Mitochondria
   stearoylcarnitine [cytosol] <-> stearoylcarnitine [mitochondria]
   Genes: SLC25A20
   Evidence: PMID 14598172

8. Arachidonic Acid Transport into the Mitochondria
   arachidonyl-carnitine [cytosol] <-> arachidonyl-carnitine [mitochondria]
   Genes: SLC25A20
   Evidence: PMID 14598172

9. C226 Transport into the Mitochondria
   docosahexaenoylcarnitine [cytosol] <-> docosahexaenoylcarnitine [mitochondria]
   Evidence: PMID 14598172

10. Transport into the Mitochondria (Carnitine)
   (7Z,10Z,13Z,16Z,19Z)-docosapentaenoylcarnitine [cytosol] <-> (7Z,10Z,13Z,16Z,19Z)-docosapentaenoylcarnitine [mitochondria]
   Genes: SLC25A20

11. Transport into the Mitochondria (Carnitine), EC 3.5.4.12
   (4Z,7Z,10Z,13Z,16Z)-docosapentaenoylcarnitine [cytosol] <-> (4Z,7Z,10Z,13Z,16Z)-docosapentaenoylcarnitine [mitochondria]
   Genes: SLC25A20

12. Transport into the Mitochondria (Carnitine)
   eicosatrienoylcarnitine [cytosol] <-> eicosatrienoylcarnitine [mitochondria]
   Genes: SLC25A20

13. Transport of 2, 6 Dimethylheptanoyl Carnitine, Mitochondrial, EC 2.5.1.1
   2,6-dimethylheptanoyl-carnitine [cytosol] -> 2,6-dimethylheptanoyl-carnitine [mitochondria] Closed in the default model.

14. 4, 8 Dimethylnonanoyl Carnitine Transport, Mitochondrial, EC 2.3.1.21
   4,8-dimethylnonanoylcarnitine [cytosol] -> 4,8-dimethylnonanoylcarnitine [mitochondria]
   Evidence: PMID 9299016, 9819701 Closed in the default model.

15. Transport of 8Z,11Z,14Z,17Z-Eicosatetraenoylcarnitine, Mitochondrial
   (8Z,11Z,14Z,17Z)-eicosatetraenoylcarnitine [cytosol] <-> (8Z,11Z,14Z,17Z)-eicosatetraenoylcarnitine [mitochondria]
   Genes: SLC25A20

16. Fatty-Acid- Coenzyme A Ligase, EC 6.2.1.3
   ATP + CoA + elaidate -> (2E)-octadecenoyl-CoA + AMP + PPi  (cytosol)
   Genes: ACSL1
   Evidence: PMID 15292367 Closed in the default model.

17. Carnitine O-Palmitoyltransferase, EC 2.3.1.21
   (2E)-octadecenoyl-CoA + L-carnitine <-> (9E)-octadecenoylcarnitine + CoA  (cytosol)
   Genes: CPT1A or CPT1C or CPT1B

18. Transport of (9E)-Octadecenoylcarnitine, Mitochondrial, EC 2.3.1.21
   (9E)-octadecenoylcarnitine [cytosol] <-> (9E)-octadecenoylcarnitine [mitochondria]
   Genes: SLC25A20

19. Carnitine Transferase, EC 2.6.1.1
   (9E)-octadecenoylcarnitine + CoA <-> (2E)-octadecenoyl-CoA + L-carnitine  (mitochondria)
   Genes: CPT2

20. Beta Oxidation Fatty Acid, EC 4.2.1.74
   (2E)-octadecenoyl-CoA + 5 CoA + 4 FAD + 5 H2O + 5 NAD+ -> 5 acetyl-CoA + 4 FADH2 + 5 H+ + 5 NADH + octanoyl-CoA  (mitochondria)
   Genes: ACADM or ACADS

21. Acetyl Coenzyme A C-Acyltransferase, EC 2.3.1.16
   CoA + 3-Oxo-Cis-8-Tetradecenoyl Coenzyme A <-> acetyl-CoA + Cis-6-Dodecenoyl Coenzyme A  (mitochondria)
   Genes: HADHA or HADHB or ACAA2
   Evidence: PMID 10407780, 7775433

22. Acyl Coenzyme A Oxidase, EC 1.3.3.6
   O2 + Cis-6-Dodecenoyl Coenzyme A -> H2O2 + trans,cis-lauro-2,6-dienoyl-CoA  (mitochondria)
   Genes: ACOX1
   Evidence: PMID 11356164, 7775433

23. Beta Oxidation of Med/Long Chain Fatty Acid, EC 1.3.99.3
   3 CoA + 3 FAD + 3 H2O + 3 NAD+ + octanoyl-CoA -> 4 acetyl-CoA + 3 FADH2 + 3 H+ + 3 NADH  (mitochondria)
   Genes: ACADM or ACADS
   Evidence: PMID 2565344, 3035565

24. Trans-Oct-2-Enoyl Coenzyme A Reductase, EC 1.3.1.38
   NADP+ + octanoyl-CoA -> (2E)-octenoyl-CoA + H+ + NADPH  (mitochondria)
   Genes: PECR or MECR
   Evidence: PMID 12654921 Closed in the default model.

25. Acyl-CoA Oxidase, EC 1.3.3.6
   octanoyl-CoA + ubiquinone -> (2E)-octenoyl-CoA + ubiquinol  (mitochondria)
   Genes: ACOX3 or ACOX1
   Evidence: PMID 17603022, 1774065, 3597357, 6240978, 7876265 Closed in the default model.

26. Fatty Acid Beta Oxidation (C8->C6), Mitochondrial
   CoA + FAD + H2O + NAD+ + octanoyl-CoA -> acetyl-CoA + FADH2 + H+ + hexanoyl-CoA + NADH  (mitochondria)
   Genes: ACADM and ECHS1 and HADH and ACAA2
   Evidence: PMID 20195903, 20490924, 17143551

27. Trans-Hex-2-Enoyl Coenzyme A Reductase, EC 1.3.1.38
   (2E)-hexenoyl-CoA + H+ + NADPH <-> hexanoyl-CoA + NADP+  (mitochondria)
   Genes: PECR or MECR
   Evidence: PMID 12654921

28. Acyl-CoA Oxidase, EC 1.3.3.6
   hexanoyl-CoA + ubiquinone -> (2E)-hexenoyl-CoA + ubiquinol  (mitochondria)
   Genes: ACOX3 or ACOX1
   Evidence: PMID 17603022, 1774065, 3597357, 6240978, 7876265 Closed in the default model.

29. Fatty Acid Beta Oxidation (C6:1->C4:0), Mitochondrial
   (2E)-hexenoyl-CoA + CoA + H2O + NAD+ -> acetyl-CoA + butyryl-CoA + H+ + NADH  (mitochondria)
   Genes: ECHS1 and HADH and ACAA2
   Evidence: PMID 20195903, 20490924, 17143551

30. Fatty Acid Beta Oxidation (C4->C2), Mitochondrial
   butyryl-CoA + CoA + FAD + H2O + NAD+ -> 2 acetyl-CoA + FADH2 + H+ + NADH  (mitochondria)
   Genes: ACADS and ECHS1 and HADH and ACAA2
   Evidence: PMID 20195903, 20490924, 17143551

31. Fatty Acid Beta Oxidation (C6->C4), Mitochondrial
   CoA + FAD + H2O + hexanoyl-CoA + NAD+ -> acetyl-CoA + butyryl-CoA + FADH2 + H+ + NADH  (mitochondria)
   Genes: ACADM and ECHS1 and HADH and ACAA2
   Evidence: PMID 20195903, 20490924, 17143551

32. Acyl-Coenzyme A Hydrolase, Mitochondrial
   H2O + hexanoyl-CoA -> CoA + H+ + Hexanoate (N-C6:0)  (mitochondria) Closed in the default model.

33. C161 Transport into the Mitochondria, EC 2.3.1.21
   CoA + hexadecenoylcarnitine(9) <-> (2E)-hexadecenoyl-CoA + L-carnitine  (mitochondria)
   Genes: CPT2

34. Beta Oxidation Fatty Acid, EC 4.2.1.74
   (2E)-hexadecenoyl-CoA + 4 CoA + 3 FAD + 4 H2O + 4 NAD+ -> 4 acetyl-CoA + 3 FADH2 + 4 H+ + 4 NADH + octanoyl-CoA  (mitochondria)
   Genes: ACADM or ACADS

35. Trans-Hexadec-2-Enoyl Coenzyme A Reductase, EC 1.3.1.38
   NADP+ + palmitoyl-CoA <-> (2E)-hexadecenoyl-CoA + H+ + NADPH  (mitochondria)
   Genes: PECR or MECR
   Evidence: PMID 12654921

36. Carnitine Transferase
   CoA + Alpha-Linolenyl Carnitine <-> L-carnitine + linolenoyl-CoA  (mitochondria)
   Genes: CPT2

37. Carnitine Transferase
   CoA + (9Z,12Z,15Z,18Z,21Z)-tetracosapentaenoylcarnitine <-> L-carnitine + (9Z,12Z,15Z,18Z,21Z)-tetracosapentaenoyl-CoA  (mitochondria)
   Genes: CPT2

38. Carnitine Transferase
   CoA + (6Z,9Z,12Z,15Z,18Z)-tetracosapentaenoylcarnitine <-> L-carnitine + (6Z,9Z,12Z,15Z,18Z)-tetracosapentaenoyl-CoA  (mitochondria)
   Genes: CPT2

39. Carnitine Transferase, EC 3.6.1.15
   CoA + (9Z,12Z,15Z,18Z)-tetracosatetraenoylcarnitine <-> L-carnitine + (9Z,12Z,15Z,18Z)-tetracosatetraenoyl-CoA  (mitochondria)
   Genes: CPT2

40. Active Transport
   L-carnitine [mitochondria] + propanoyl-CoA [cytosol] -> L-carnitine [cytosol] + propanoyl-CoA [mitochondria]
   Evidence: PMID 12133002, 4475632, 5810070 Closed in the default model.

41. Carnitine O-Palmitoyltransferase, EC 2.3.1.21
   L-carnitine + (2E)-hexadecenoyl-CoA -> CoA + hexadecenoylcarnitine(9)  (cytosol)
   Genes: CPT1A or CPT1C or CPT1B Closed in the default model.

42. C161 Transport into the Mitochondria, EC 2.3.1.21
   hexadecenoylcarnitine(9) [cytosol] <-> hexadecenoylcarnitine(9) [mitochondria]
   Genes: SLC25A20

43. Transport of Octadecenoyl Coenzyme A into Mitochondrial Matrix, EC 2.3.1.21
   L-carnitine + oleoyl-CoA -> CoA + octadecenoylcarnitine(5)  (cytosol)
   Genes: CPT1A or CPT1C or CPT1B
   Evidence: PMID 1988962 Closed in the default model.

44. C181 Transport into the Mitochondria, EC 2.3.1.21
   octadecenoylcarnitine(5) [cytosol] <-> octadecenoylcarnitine(5) [mitochondria]
   Genes: SLC25A20
   Evidence: PMID 14598172

45. Transport of Octadecenoyl Coenzyme A into Mitochondrial Matrix, EC 2.3.1.21
   CoA + octadecenoylcarnitine(5) -> L-carnitine + oleoyl-CoA  (mitochondria)
   Genes: CPT2
   Evidence: PMID 1528846, 1988962 Closed in the default model.

46. Transport of 11-Octadecenoyl Carnitine into the Mitochondrial Matrix
   CoA + 11-Octadecenoyl Carnitine <-> L-carnitine + 11-Octadecenoyl Coenzyme A  (mitochondria)
   Genes: CPT2

47. Beta Oxidation Fatty Acid, EC 4.2.1.74
   5 CoA + 4 FAD + 5 H2O + 5 NAD+ + 11-Octadecenoyl Coenzyme A -> 5 acetyl-CoA + 4 FADH2 + 5 H+ + 5 NADH + octanoyl-CoA  (mitochondria)
   Genes: ACADM or ACADS

48. Fatty Acid Beta Oxidation (C18:1->C16:1), Mitochondrial
   CoA + FAD + H2O + NAD+ + 11-Octadecenoyl Coenzyme A -> acetyl-CoA + FADH2 + H+ + NADH + palmitoleoyl-CoA  (mitochondria)
   Genes: ACADVL and HADHA and HADHB
   Evidence: PMID 20195903, 20490924, 17143551

49. Beta Oxidation Fatty Acid, EC 4.2.1.74
   4 CoA + 3 FAD + 4 H2O + 4 NAD+ + palmitoleoyl-CoA -> 4 acetyl-CoA + 3 FADH2 + 4 H+ + 4 NADH + octanoyl-CoA  (mitochondria)
   Genes: ACADM or ACADS

50. Fatty Acid Beta Oxidation (C16:1->C14:1), Mitochondrial
   CoA + FAD + H2O + NAD+ + palmitoleoyl-CoA -> acetyl-CoA + FADH2 + H+ + NADH + 7-Tetradecenoyl Coenzyme A  (mitochondria)
   Genes: ACADVL and HADHA and HADHB
   Evidence: PMID 20195903, 20490924, 17143551

51. Fatty Acid Beta Oxidation (C14:1->C12:1), Mitochondrial
   CoA + FAD + H2O + NAD+ + 7-Tetradecenoyl Coenzyme A -> acetyl-CoA + FADH2 + H+ + NADH + 5-Dodecenoyl Coenzyme A  (mitochondria)
   Genes: ACADVL and HADHA and HADHB
   Evidence: PMID 20195903, 20490924, 17143551

52. Fatty Acid Beta Oxidation (C12:1->C10:1), Mitochondrial
   CoA + FAD + H2O + NAD+ + 5-Dodecenoyl Coenzyme A -> acetyl-CoA + FADH2 + H+ + NADH + trans-3-decenoyl-CoA  (mitochondria)
   Genes: ACADM and ECHS1 and HADH and ACAA2
   Evidence: PMID 20195903, 20490924, 17143551

53. Fatty Acid Beta Oxidation (C14:1->C14:1Oh), Mitochondrial
   FAD + H2O + 7-Tetradecenoyl Coenzyme A -> FADH2 + 3-Hydroxy Tetradecenoyl-7 Coenzyme A  (mitochondria)
   Genes: ACADVL and HADHA
   Evidence: PMID 21281499

54. Transport of 3-Hydroxytetradecenoyl Coenzyme A from Mitochondria into Cytosol
   3-Hydroxy Tetradecenoyl-7 Coenzyme A [mitochondria] <-> 3-Hydroxy Tetradecenoyl-7 Coenzyme A [cytosol]
   Genes: DBI
   Evidence: PMID 20511713, 11859412, 16908521, 8001684

55. Production of 3-Hydroxytetradecenoyl Carnitine
   L-carnitine + 3-Hydroxy Tetradecenoyl-7 Coenzyme A <-> CoA + 3-Hydroxy Tetradecenoyl-7-Carnitine  (cytosol)
   Genes: CPT1A or CPT1C or CPT1B
   Evidence: PMID 21281499

56. Excretion of 3-Hydroxy Tetradecenoyl-7-Carnitine
   3-Hydroxy Tetradecenoyl-7-Carnitine [cytosol] -> 3-Hydroxy Tetradecenoyl-7-Carnitine [extracellular]
   Evidence: PMID 21281499 Closed in the default model.

57. Production of 3-Hydroxyhexadecenoylcoa
   FAD + H2O + palmitoleoyl-CoA -> FADH2 + 3-Hydroxyhexadecenoyl Coenzyme A  (mitochondria)
   Genes: ACADVL and HADHA
   Evidence: PMID 9510849, 10657369

58. Transport of 3-Hydroxyhexadecenoylcoa from Mitochondria into the Cytosol
   3-Hydroxyhexadecenoyl Coenzyme A [mitochondria] <-> 3-Hydroxyhexadecenoyl Coenzyme A [cytosol]
   Genes: DBI
   Evidence: PMID 20511713, 11859412, 16908521, 8001684

59. Production of 3-Hydroxyhexadecenoylcarnitine
   L-carnitine + 3-Hydroxyhexadecenoyl Coenzyme A <-> CoA + 3-Hydroxyhexadecenoylcarnitine  (cytosol)
   Genes: CPT1A or CPT1C or CPT1B
   Evidence: PMID 15794660

60. Transport of 3-Hydroxyhexadecenoyl Carnitine into Extra Cellular Space
   3-Hydroxyhexadecenoylcarnitine [cytosol] -> 3-Hydroxyhexadecenoylcarnitine [extracellular]
   Evidence: PMID 19720082 Closed in the default model.

61. Beta Oxidation Fatty Acid, EC 4.2.1.74
   5 CoA + 4 FAD + 5 H2O + 5 NAD+ + oleoyl-CoA -> 5 acetyl-CoA + 4 FADH2 + 5 H+ + 5 NADH + octanoyl-CoA  (mitochondria)
   Genes: ACADM or ACADS

62. Carnitine Octadecenoyl Transferase
   CoA + octadecenoylcarnitine(5) -> L-carnitine + oleoyl-CoA  (cytosol)
   Evidence: PMID 21749716 Closed in the default model.

63. Carnitine O-Palmitoyltransferase, EC 2.3.1.21
   L-carnitine + linolenoyl-CoA <-> CoA + Alpha-Linolenyl Carnitine  (cytosol)
   Genes: CPT1A or CPT1C or CPT1B

64. Transport into the Mitochondria (Carnitine)
   Alpha-Linolenyl Carnitine [cytosol] <-> Alpha-Linolenyl Carnitine [mitochondria]
   Genes: SLC25A20

65. Production of Decanoylcarnitine
   decanoyl-CoA + L-carnitine <-> CoA + Decanoyl Carnitine  (cytosol)
   Genes: CPT1A or CPT1C or CPT1B
   Evidence: PMID 18767270, 18075239

66. Transport of Decanoyl Carnitine into Extra Cellular Space
   Decanoyl Carnitine [cytosol] -> Decanoyl Carnitine [extracellular]
   Evidence: PMID 19720082 Closed in the default model.

67. Production of Sebacoylcarnitine
   L-carnitine + Sebacoyl Coenzyme A -> CoA + Sebacoyl Carnitine  (cytosol)
   Genes: CPT1A or CPT1C or CPT1B
   Evidence: PMID 20173117 Closed in the default model.

68. Transport of Sebacoyl Carnitine into Cytosol
   Sebacoyl Carnitine [peroxisome] <-> Sebacoyl Carnitine [cytosol]
   Genes: SLC25A20
   Evidence: PMID 18264800

69. Transport of Sebacoyl Carnitine into Extra Cellular Space
   Sebacoyl Carnitine [cytosol] -> Sebacoyl Carnitine [extracellular]
   Evidence: PMID 6959231, 3119938 Closed in the default model.

70. Production of 3-Ohdecanoylcarnitinec
   L-carnitine + (S)-hydroxydecanoyl-CoA <-> CoA + 3-Hydroxydecanoylcarnitine  (cytosol)
   Genes: CPT1A or CPT1C or CPT1B
   Evidence: PMID 10657396, 15794660

71. Transport of 3-Hydroxydecanoyl Carnitine into Extra Cellular Space
   3-Hydroxydecanoylcarnitine [cytosol] -> 3-Hydroxydecanoylcarnitine [extracellular]
   Evidence: PMID 19720082 Closed in the default model.

72. Production of Dodecanoylcarnitine
   lauroyl-CoA + L-carnitine -> CoA + Lauroyl Carnitine  (cytosol)
   Genes: CPT1A or CPT1C or CPT1B
   Evidence: PMID 12828998, 9498103, 3955080 Closed in the default model.

73. Transport of Lauroyl Carnitine into Extra Cellular Space
   Lauroyl Carnitine [cytosol] -> Lauroyl Carnitine [extracellular]
   Evidence: PMID 21463612, 12828998, 9498103, 20026021 Closed in the default model.

74. Production of 3-Ohdodecanoylcarnitinec
   L-carnitine + (S)-3-hydroxydodecanoyl-CoA <-> CoA + 3-Hydroxydodecanoylcarnitine  (cytosol)
   Genes: CPT1A or CPT1C or CPT1B
   Evidence: PMID 10657396, 15794660

75. Transport of 3-Hydroxydodecanoyl Carnitine into Extra Cellular Space
   3-Hydroxydodecanoylcarnitine [cytosol] -> 3-Hydroxydodecanoylcarnitine [extracellular]
   Evidence: PMID 15535801 Closed in the default model.

76. Production of Myristoylcarnitine
   L-carnitine + myristoyl-CoA -> CoA + tetradecanoylcarnitine  (cytosol)
   Genes: CPT1A or CPT1C or CPT1B
   Evidence: PMID 19137688, 15653102, 12403251 Closed in the default model.

77. Production of Tetradecadienoylcarnitine
   L-carnitine + Tetradecadienoyl Coenzyme A -> CoA + Tetradecadienoyl Carnitine  (cytosol)
   Genes: CPT1A or CPT1C or CPT1B
   Evidence: PMID 11433098 Closed in the default model.

78. Transport of Tetradecadienoyl Carnitine into Extra Cellular Space
   Tetradecadienoyl Carnitine [cytosol] -> Tetradecadienoyl Carnitine [extracellular]
   Evidence: PMID 19720082 Closed in the default model.

79. Production of 3-Hydroxytetradeca Dienoyl Carnitine
   L-carnitine + 3-Hydroxy Trans5,8Tetradecadienoyl Coenzyme A <-> CoA + 3-Hydroxy Trans5,8Tetradecadienoyl Carnitine  (cytosol)
   Genes: CPT1A or CPT1C or CPT1B
   Evidence: PMID 21281499

80. Excretion of 3-Hydroxy Trans5,8Tetradecadienoyl Carnitine
   3-Hydroxy Trans5,8Tetradecadienoyl Carnitine [cytosol] -> 3-Hydroxy Trans5,8Tetradecadienoyl Carnitine [extracellular]
   Evidence: PMID 21281499 Closed in the default model.

81. Production of 3-Hydroxytetradecanoylcarnitine
   L-carnitine + (S)-3-hydroxytetradecanoyl-CoA <-> CoA + 3-Hydroxy-Tetradecanoyl Carnitine  (cytosol)
   Genes: CPT1A or CPT1C or CPT1B
   Evidence: PMID 15896654

82. Transport of 3-Hydroxy-Tetradecanoyl Carnitine into Extra Cellular Space
   3-Hydroxy-Tetradecanoyl Carnitine [cytosol] -> 3-Hydroxy-Tetradecanoyl Carnitine [extracellular]
   Evidence: PMID 20583174 Closed in the default model.

83. Production of 3-Hydroxy Hexadecadienoyl Carnitine
   L-carnitine + 3-Hydroxy Trans7,10-Hexadecadienoyl Coenzyme A <-> CoA + 3-Hydroxy Trans7,10-Hexadecadienoyl Carnitine  (cytosol)
   Genes: CPT1A or CPT1C or CPT1B
   Evidence: PMID 21281499

84. Excretion of 3-Hydroxy Trans7,10-Hexadecadienoyl Carnitine
   3-Hydroxy Trans7,10-Hexadecadienoyl Carnitine [cytosol] -> 3-Hydroxy Trans7,10-Hexadecadienoyl Carnitine [extracellular]
   Evidence: PMID 21281499 Closed in the default model.

85. Production of Hexadecanedioylcarnitine
   L-carnitine + Hexadecanedioyl Coenzyme A <-> CoA + Hexadecanedioic Acid Mono-L-Carnitine Ester  (cytosol)
   Genes: CPT1A or CPT1C or CPT1B
   Evidence: PMID 20173117

86. Transport of Hexadecanedioic Acid Mono-L-Carnitine Ester into Extra Cellular Space
   Hexadecanedioic Acid Mono-L-Carnitine Ester [cytosol] -> Hexadecanedioic Acid Mono-L-Carnitine Ester [extracellular]
   Evidence: PMID 2064600 Closed in the default model.

87. Production of 3-Hydroxyhexadecanoylcarnitinec
   L-carnitine + 3-Hydroxyhexadecanoyl Coenzyme A <-> CoA + 3-Hydroxyhexadecanoylcarnitine  (cytosol)
   Genes: CPT1A or CPT1C or CPT1B
   Evidence: PMID 15794660

88. Transport of 3-Hydroxyhexadecanoyl Carnitine into Extra Cellular Space
   3-Hydroxyhexadecanoylcarnitine [cytosol] -> 3-Hydroxyhexadecanoylcarnitine [extracellular]
   Evidence: PMID 19720082 Closed in the default model.

89. Production of 3-Hydroxyoctadecadienoylcarnitine
   L-carnitine + 3-Hydroxyoctadecadienoyl Coenzyme A <-> CoA + 3-Hydroxyoctadecadienoylcarnitine  (cytosol)
   Genes: CPT1A or CPT1C or CPT1B
   Evidence: PMID 15794660

90. Transport of 3-Hydroxyoctadecadienoyl Carnitine into Extra Cellular Space
   3-Hydroxyoctadecadienoylcarnitine [cytosol] -> 3-Hydroxyoctadecadienoylcarnitine [extracellular] Closed in the default model.

91. Production of 3-Hydroxyoctadecanoylcarnitine
   L-carnitine + (S)-3-Hydroxyoctadecanoyl Coenzyme A <-> CoA + 3-Hydroxyoctadecanoyl Carnitine  (cytosol)
   Genes: CPT1A or CPT1C or CPT1B
   Evidence: PMID 7977144

92. Transport of 3-Hydroxyoctadecanoyl Carnitine into Extra Cellular Space
   3-Hydroxyoctadecanoyl Carnitine [cytosol] -> 3-Hydroxyoctadecanoyl Carnitine [extracellular]
   Evidence: PMID 19720082 Closed in the default model.

93. Production of 3-Hydroxybytyryl Carnitinec
   L-carnitine + (R)-3-hydroxybutanoyl-CoA <-> CoA + 3-Hydroxy Butyryl Carnitine  (cytosol)
   Genes: CPT1A or CPT1C or CPT1B
   Evidence: PMID 17442642

94. Transport of 3-Hydroxy Butyryl Carnitine into Extra Cellular Space
   3-Hydroxy Butyryl Carnitine [cytosol] -> 3-Hydroxy Butyryl Carnitine [extracellular]
   Evidence: PMID 20157782, 17347912, 11489939 Closed in the default model.

95. Production of Isovalerylcarnitine
   L-carnitine + isovaleryl-CoA <-> CoA + Isovaleryl Carnitine  (cytosol)
   Genes: CPT1A or CPT1C or CPT1B
   Evidence: PMID 20807522, 20591710

96. Transport of Isovaleryl Carnitine into the Extra Cellular Space
   Isovaleryl Carnitine [cytosol] -> Isovaleryl Carnitine [extracellular]
   Evidence: PMID 19720082 Closed in the default model.

97. Production of Tiglylcarnitine
   L-carnitine + tiglyl-CoA <-> CoA + Tiglyl Carnitine  (cytosol)
   Genes: CPT1A or CPT1C or CPT1B
   Evidence: PMID 8930414, 14518824

98. Transport of Tiglyl Carnitine into the Extra Cellular Fluid
   Tiglyl Carnitine [cytosol] -> Tiglyl Carnitine [extracellular]
   Evidence: PMID 20157782 Closed in the default model.

99. Production of Hexanoylcarnitine
   hexanoyl-CoA + L-carnitine -> CoA + Hexanoyl Carnitine  (cytosol)
   Genes: CPT1A or CPT1C or CPT1B
   Evidence: PMID 8214594, 8496747, 8491807 Closed in the default model.

100. Transport of Hexanoyl Carnitine into the Extra Cellular Fluid
   Hexanoyl Carnitine [cytosol] -> Hexanoyl Carnitine [extracellular]
   Evidence: PMID 19720082 Closed in the default model.

101. Production of Adipoylcarnitine
   L-carnitine + Adipoyl Coenzyme A -> CoA + Adipoyl Carnitine  (cytosol)
   Genes: CPT1A or CPT1C or CPT1B Closed in the default model.

102. Transport of Adipoyl Carnitine into Cytosol
   Adipoyl Carnitine [peroxisome] <-> Adipoyl Carnitine [cytosol]
   Genes: SLC25A20
   Evidence: PMID 18264800

103. Transport of Adipoyl Carnitine into the Extra Cellular Fluid
   Adipoyl Carnitine [cytosol] -> Adipoyl Carnitine [extracellular]
   Evidence: PMID 19720082 Closed in the default model.

104. Production of Suberylcarnitine
   L-carnitine + Suberyl Coenzyme A -> CoA + Suberyl Carnitine  (cytosol)
   Genes: CPT1A or CPT1C or CPT1B Closed in the default model.

105. Transport of Suberyl Carnitine into the Extra Cellular Space
   Suberyl Carnitine [cytosol] -> Suberyl Carnitine [extracellular]
   Evidence: PMID 6959231 Closed in the default model.

106. Transport of Suberyl Carnitine into Cytosol
   Suberyl Carnitine [peroxisome] <-> Suberyl Carnitine [cytosol]
   Genes: SLC25A20
   Evidence: PMID 18264800

107. Formation of Dodecanedioyl Carnitine
   L-carnitine + Dodecanedioyl Coenzyme A -> CoA + Dodecanedioyl Carnitine  (cytosol)
   Genes: CPT1A or CPT1C or CPT1B
   Evidence: PMID 16146704 Closed in the default model.

108. Excretion of Dodecanedioyl Carnitine
   Dodecanedioyl Carnitine [cytosol] -> Dodecanedioyl Carnitine [extracellular]
   Evidence: PMID 16146704 Closed in the default model.

109. Transport of Dodecanedioyl Carnitine into Cytosol
   Dodecanedioyl Carnitine [peroxisome] <-> Dodecanedioyl Carnitine [cytosol]
   Genes: SLC25A20
   Evidence: PMID 18264800

110. Malonylcoa->Malonylcarnitine
   L-carnitine + malonyl-CoA -> CoA + Malonyl Carnitine  (cytosol)
   Genes: CPT1A or CPT1C or CPT1B
   Evidence: PMID 12651823, 18192268 Closed in the default model.

111. Transport of Malonyl Carnitine into Extra Cellular Space
   Malonyl Carnitine [cytosol] -> Malonyl Carnitine [extracellular]
   Evidence: PMID 19720082 Closed in the default model.

112. Succ->C4Dcc
   L-carnitine + succinyl-CoA <-> CoA + Succinyl Carnitine  (cytosol)
   Genes: CPT1A or CPT1C or CPT1B
   Evidence: PMID 15060085

113. Transport of Succinyl Carnitine into Cytosol
   Succinyl Carnitine [peroxisome] <-> Succinyl Carnitine [cytosol]
   Genes: SLC25A20
   Evidence: PMID 18264800

114. Transport of Succinyl Carnitine into the Extra Cellular Space
   Succinyl Carnitine [cytosol] -> Succinyl Carnitine [extracellular]
   Evidence: PMID 9266369 Closed in the default model.

115. Production of Glutaryl Carnitine
   H+ + L-carnitine + glutaryl-CoA <-> CoA + Glutaryl Carnitine  (cytosol)
   Genes: CPT1A or CPT1C or CPT1B
   Evidence: PMID 16602100

116. Transport of Glutaryl Carnitine into the Extra Cellular Fluid
   Glutaryl Carnitine [cytosol] -> Glutaryl Carnitine [extracellular]
   Evidence: PMID 19720082 Closed in the default model.

117. (3-Hydroxyisovalerylcoa->3-Hydroxyisovalerylcarnitine)
   L-carnitine + 3-Hydroxyisovaleryl Coenzyme A <-> CoA + 3-Hydroxy-Isovaleryl Carnitine  (cytosol)
   Genes: CPT1A or CPT1C or CPT1B
   Evidence: PMID 8582058

118. Transport of 3-Hydroxy-Isovaleryl Carnitine into Extra Cellular Space
   3-Hydroxy-Isovaleryl Carnitine [cytosol] -> 3-Hydroxy-Isovaleryl Carnitine [extracellular]
   Evidence: PMID 19720082 Closed in the default model.

119. Transport of 11-Octadecenoyl Carnitine into the Mitochondrial Matrix
   L-carnitine + 11-Octadecenoyl Coenzyme A <-> CoA + 11-Octadecenoyl Carnitine  (cytosol)
   Genes: CPT1A or CPT1C or CPT1B

120. Transport of 11-Octadecenoyl Carnitine into the Mitochondrial Matrix
   11-Octadecenoyl Carnitine [cytosol] <-> 11-Octadecenoyl Carnitine [mitochondria]
   Genes: SLC25A20

121. Beta Oxidation of Fatty Acid, EC 4.2.1.74
   5 CoA + 2 FAD + 5 H2O + linolenoyl-CoA + 5 NAD+ -> 5 acetyl-CoA + 2 FADH2 + 5 H+ + 5 NADH + octanoyl-CoA  (mitochondria)
   Genes: ACADM or ACADS

122. Fatty Acid Beta Oxidation (C18:3->C16:3), Mitochondrial
   CoA + FAD + H2O + linolenoyl-CoA + NAD+ -> acetyl-CoA + FADH2 + H+ + NADH + 7,10,13-Hexadecatrienoyl Coenzyme A  (mitochondria)
   Genes: ACADVL and HADHA and HADHB
   Evidence: PMID 20195903, 20490924, 17143551

123. Fatty Acid Beta Oxidation (C16:3->C14:3), Mitochondrial
   CoA + FAD + H2O + NAD+ + 7,10,13-Hexadecatrienoyl Coenzyme A -> acetyl-CoA + FADH2 + H+ + NADH + 5,8,11-Tetradecatrienoyl Coenzyme A  (mitochondria)
   Genes: ACADVL and HADHA and HADHB
   Evidence: PMID 20195903, 20490924, 17143551

124. Fatty Acid Beta Oxidation (C14:3->C12:3), Mitochondrial
   CoA + FAD + H2O + NAD+ + 5,8,11-Tetradecatrienoyl Coenzyme A -> acetyl-CoA + FADH2 + H+ + NADH + 3,6,9-Dodecatrienoyl Coenzyme A  (mitochondria)
   Genes: ACADVL and HADHA and HADHB
   Evidence: PMID 20195903, 20490924, 17143551

125. Isomerization (C12:3), Mitochondrial
   3,6,9-Dodecatrienoyl Coenzyme A -> 2,6,9-Dodecatrienoyl Coenzyme A  (mitochondria)
   Genes: ECI1
   Evidence: PMID 15351645

126. Fatty Acid Beta Oxidation (C12:3->C10:2), Mitochondrial
   CoA + H2O + NAD+ + 2,6,9-Dodecatrienoyl Coenzyme A -> acetyl-CoA + H+ + NADH + 4,7-Decadienoyl Coenzyme A  (mitochondria)
   Genes: ECHS1 and HADH and ACAA2
   Evidence: PMID 20195903, 20490924, 17143551

127. Fatty Acid Beta Oxidation (C10:2->C10:3), Mitochondrial
   FAD + 4,7-Decadienoyl Coenzyme A -> FADH2 + 2,4,7-Decatrienoyl Coenzyme A  (mitochondria)
   Genes: ACADM
   Evidence: PMID 15337167

128. Fatty Acid Beta Oxidation (C10:3->C10:2), Mitochondrial
   H+ + NADPH + 2,4,7-Decatrienoyl Coenzyme A -> NADP+ + 3,7-Decadienoyl Coenzyme A  (mitochondria)
   Genes: DECR1
   Evidence: PMID 7818482

129. Isomerization (C10:2), Mitochondrial
   3,7-Decadienoyl Coenzyme A -> 2,7-Decadienoyl Coenzyme A  (mitochondria)
   Genes: ECI1
   Evidence: PMID 15351645

130. Fatty Acid Beta Oxidation (C10:2->C8:1), Mitochondrial
   CoA + H2O + NAD+ + 2,7-Decadienoyl Coenzyme A -> acetyl-CoA + H+ + NADH + 5-Octenoyl Coenzyme A  (mitochondria)
   Genes: ECHS1 and HADH and ACAA2
   Evidence: PMID 20195903, 20490924, 17143551

131. Fatty Acid Beta Oxidation (C8:1->C6:1), Mitochondrial
   CoA + FAD + H2O + NAD+ + 5-Octenoyl Coenzyme A -> acetyl-CoA + FADH2 + H+ + NADH + 3-Hexenoyl Coenzyme A  (mitochondria)
   Genes: ACADM and ECHS1 and HADH and ACAA2
   Evidence: PMID 20195903, 20490924, 17143551

132. Isomerization (C6:1), Mitochondrial
   3-Hexenoyl Coenzyme A -> (2E)-hexenoyl-CoA  (mitochondria)
   Genes: ECI1
   Evidence: PMID 15351645

133. Hydrolysis of 7, 10, 13-Hexadecatrienoylcoa to 7, 10, 13-Hexadecatrienoic Acid, EC 3.1.2.2
   H2O + 7,10,13-Hexadecatrienoyl Coenzyme A -> CoA + H+ + (Z,Z,Z)-7,10,13-Hexadecatrienoic Acid  (mitochondria)
   Genes: ACOT7 or ACOT8 or ACOT13 or ACOT2
   Evidence: PMID 11755680

134. Fatty-Acid- Coenzyme A Ligase, EC 6.2.1.3
   ATP + CoA + Phytanate <-> AMP + phytanoyl-CoA + PPi  (cytosol)
   Genes: SLC27A2

135. Fatty-Acid- Coenzyme A Ligase (Butanoate), Mitochondrial, EC 6.2.1.2
   ATP + CoA + butyrate -> AMP + butyryl-CoA + PPi  (mitochondria)
   Genes: ACSM1
   Evidence: PMID 11470804, 3297476

136. Beta Oxidation of Long Chain Fatty Acid (Odd Chain), EC 1.3.99.3
   7 CoA + 7 FAD + 7 H2O + heptadecanoyl-CoA + 7 NAD+ -> 7 acetyl-CoA + 7 FADH2 + 7 H+ + 7 NADH + propanoyl-CoA  (mitochondria)
   Genes: ACADM
   Evidence: PMID 2565344

137. Beta Oxidation of Fatty Acid, EC 4.2.1.74
   5 CoA + 3 FAD + 5 H2O + linoleoyl-CoA + 5 NAD+ -> 5 acetyl-CoA + 3 FADH2 + 5 H+ + 5 NADH + octanoyl-CoA  (mitochondria)
   Genes: ACADM or ACADS

138. Beta Oxidation of Fatty Acid, EC 4.2.1.74
   (6Z,9Z)-octadecadienoyl-CoA + 5 CoA + 3 FAD + 5 H2O + 5 NAD+ -> 5 acetyl-CoA + 3 FADH2 + 5 H+ + 5 NADH + octanoyl-CoA  (mitochondria)
   Genes: ACADM or ACADS

139. Beta Oxidation of Long Chain Fatty Acid, EC 4.2.1.74
   CoA + eicosanoyl-CoA + FAD + H2O + NAD+ -> acetyl-CoA + FADH2 + H+ + NADH + stearoyl-CoA  (mitochondria)
   Genes: ACADM or ACADS

140. Beta Oxidation of Long Chain Fatty Acid, EC 1.3.99.3
   CoA + FAD + H2O + NAD+ + stearoyl-CoA -> acetyl-CoA + FADH2 + H+ + NADH + palmitoyl-CoA  (mitochondria)
   Genes: ACADM or ACADS
   Evidence: PMID 2565344, 3035565

141. Beta Oxidation of Long Chain Fatty Acid, EC 1.3.99.3
   7 CoA + 7 FAD + 7 H2O + 7 NAD+ + palmitoyl-CoA -> 8 acetyl-CoA + 7 FADH2 + 7 H+ + 7 NADH  (mitochondria)
   Genes: ACADM or ACADS
   Evidence: PMID 2565344, 3035565

142. Beta Oxidation of Long Chain Fatty Acid, EC 4.2.1.74
   4 CoA + 4 FAD + 4 H2O + 4 NAD+ + palmitoyl-CoA -> 4 acetyl-CoA + 4 FADH2 + 4 H+ + 4 NADH + octanoyl-CoA  (mitochondria)
   Genes: ACADM or ACADS

143. Palmitoyl Coenzyme A:Oxygen 2-Oxidoreductase, EC 1.3.99.3
   palmitoyl-CoA + ubiquinone -> (2E)-hexadecenoyl-CoA + ubiquinol  (mitochondria)
   Genes: ACADVL or ACOX3 or ACADL or ACADM or ACOX1
   Evidence: PMID 17603022, 1774065, 3597357, 6240978, 7876265 Closed in the default model.

144. Fatty Acid Beta Oxidation (C16->C14), Mitochondrial
   CoA + FAD + H2O + NAD+ + palmitoyl-CoA -> acetyl-CoA + FADH2 + H+ + myristoyl-CoA + NADH  (mitochondria)
   Genes: ACADVL and HADHA and HADHB
   Evidence: PMID 20195903, 20490924, 17143551

145. Beta Oxidation of Long Chain Fatty Acid, EC 1.3.99.3
   6 CoA + 6 FAD + 6 H2O + myristoyl-CoA + 6 NAD+ -> 7 acetyl-CoA + 6 FADH2 + 6 H+ + 6 NADH  (mitochondria)
   Genes: ACADM or ACADS
   Evidence: PMID 2565344

146. Trans-Tetradec-2-Enoyl Coenzyme A Reductase, EC 1.3.1.38
   myristoyl-CoA + NADP+ -> (2E)-tetradecenoyl-CoA + H+ + NADPH  (mitochondria)
   Genes: PECR or MECR
   Evidence: PMID 12654921 Closed in the default model.

147. Acyl-CoA Oxidase, EC 1.3.3.6
   myristoyl-CoA + ubiquinone -> (2E)-tetradecenoyl-CoA + ubiquinol  (mitochondria)
   Genes: ACOX3 or ACOX1
   Evidence: PMID 17603022, 1774065, 3597357, 6240978, 7876265 Closed in the default model.

148. Fatty Acid Beta Oxidation (C14->C12), Mitochondrial
   CoA + FAD + H2O + myristoyl-CoA + NAD+ -> acetyl-CoA + FADH2 + H+ + lauroyl-CoA + NADH  (mitochondria)
   Genes: ACADVL and HADHA and HADHB
   Evidence: PMID 20195903, 20490924, 17143551

149. Trans-Dodec-2-Enoyl Coenzyme A Reductase, EC 1.3.1.38
   lauroyl-CoA + NADP+ <-> (2E)-dodecenoyl-CoA + H+ + NADPH  (mitochondria)
   Genes: PECR or MECR
   Evidence: PMID 12654921

150. Acyl-CoA Oxidase, EC 1.3.3.6
   lauroyl-CoA + ubiquinone -> (2E)-dodecenoyl-CoA + ubiquinol  (mitochondria)
   Genes: ACOX3 or ACOX1
   Evidence: PMID 17603022, 1774065, 3597357, 6240978, 7876265 Closed in the default model.

151. Fatty Acid Beta Oxidation (C12->C10), Mitochondrial
   CoA + FAD + H2O + lauroyl-CoA + NAD+ -> acetyl-CoA + decanoyl-CoA + FADH2 + H+ + NADH  (mitochondria)
   Genes: ACADM and ECHS1 and HADH and ACAA2
   Evidence: PMID 20195903, 20490924, 17143551

152. Trans-Dec-2-Enoyl Coenzyme A Reductase, EC 1.3.1.38
   decanoyl-CoA + NADP+ -> (2E)-decenoyl-CoA + H+ + NADPH  (mitochondria)
   Genes: PECR or MECR
   Evidence: PMID 12654921 Closed in the default model.

153. Fatty Acid Beta Oxidation (C10:1->C8), Mitochondrial
   (2E)-decenoyl-CoA + CoA + H2O + NAD+ -> acetyl-CoA + H+ + NADH + octanoyl-CoA  (mitochondria)
   Genes: ECHS1 and HADH and ACAA2
   Evidence: PMID 20195903, 20490924, 17143551

154. Acyl-CoA Oxidase, EC 1.3.3.6
   decanoyl-CoA + ubiquinone -> (2E)-decenoyl-CoA + ubiquinol  (mitochondria)
   Genes: ACOX3 or ACOX1
   Evidence: PMID 17603022, 1774065, 3597357, 6240978, 7876265 Closed in the default model.

155. Fatty Acid Beta Oxidation (C10->Ohc10), Mitochondrial
   decanoyl-CoA + FAD + H2O -> (S)-hydroxydecanoyl-CoA + FADH2  (mitochondria)
   Genes: ACADM and ECHS1
   Evidence: PMID 1730577, 1912723, 7318031

156. Transport of (S)-3-Hydroxydecanoyl Coenzyme A from Mitochondria into the Cytosol
   (S)-hydroxydecanoyl-CoA [mitochondria] <-> (S)-hydroxydecanoyl-CoA [cytosol]
   Genes: DBI
   Evidence: PMID 20511713, 11859412, 16908521, 8001684

157. Fatty Acid Beta Oxidation (C10->C8), Mitochondrial
   CoA + decanoyl-CoA + FAD + H2O + NAD+ -> acetyl-CoA + FADH2 + H+ + NADH + octanoyl-CoA  (mitochondria)
   Genes: ACADM and ECHS1 and HADH and ACAA2
   Evidence: PMID 20195903, 20490924, 17143551

158. Fatty Acid Beta Oxidation (C12->Ohc12), Mitochondrial
   FAD + H2O + lauroyl-CoA -> (S)-3-hydroxydodecanoyl-CoA + FADH2  (mitochondria)
   Genes: ACADM and ECHS1
   Evidence: PMID 1730577

159. Transport of (S)-3-Hydroxydodecanoyl Coenzyme A from Mitochondria into the Cytosol
   (S)-3-hydroxydodecanoyl-CoA [mitochondria] <-> (S)-3-hydroxydodecanoyl-CoA [cytosol]
   Genes: DBI
   Evidence: PMID 20511713, 11859412, 16908521, 8001684

160. Fatty Acid Beta Oxidation (C14->C14Oh), Mitochondrial
   FAD + H2O + myristoyl-CoA -> (S)-3-hydroxytetradecanoyl-CoA + FADH2  (mitochondria)
   Genes: ACADVL and HADHA
   Evidence: PMID 11427448

161. Transport of (S)-3-Hydroxytetradecanoyl Coenzyme A from Mitochondria into the Cytosol
   (S)-3-hydroxytetradecanoyl-CoA [mitochondria] <-> (S)-3-hydroxytetradecanoyl-CoA [cytosol]
   Genes: DBI
   Evidence: PMID 20511713, 11859412, 16908521, 8001684

Subsystem: Fatty acid oxidation